Pyruvate metabolism in Yarrowia lipolytica
Subsystem of Genome-scale model of Yarrowia lipolytica W29 (yhong075-sketch/iyali26_gem), a genome-scale metabolic model of Yarrowia lipolytica. It holds 14 reactions and 20 genes.

- 2 acetyl-CoA ⇌ CoA + acetoacetyl-CoA in the cytoplasm. acetyl-CoA C-acetyltransferase (EC 2.3.1.9), encoded by YALI1_B11532g [YALI1B11532g].
- 2 acetyl-CoA ⇌ CoA + acetoacetyl-CoA in the mitochondria. acetyl-CoA C-acetyltransferase (EC 2.3.1.9), encoded by COBRAProtein84 [YALI1E13899g].
- H2O + acetyl-CoA → CoA + acetate in the mitochondria. acetyl-CoA hydrolase (EC 3.1.2.1), encoded by COBRAProtein87 [YALI1E36437g].
- H2O + (R)-S-lactoylglutathione → (R)-lactate + glutathione in the mitochondria. hydroxyacylglutathione hydrolase (EC 3.1.2.6), encoded by YALI1_D08946g [YALI1D08946g].
- 2 ferricytochrome c + (R)-lactate → 2 ferrocytochrome c + pyruvate + 2 H+_p+1 in the mitochondria. (R)-lactate:ferricytochrome-c 2-oxidoreductase (EC 1.1.2.4), encoded by YALI1_E03870g [YALI1E03870g] and COBRAProtein2 [YALI1D11769g].
- H+_p+1 + NADPH + methylglyoxal → NADP(+)_C21H28N7O17P3 + (S)-lactaldehyde in the cytoplasm. L-lactaldehyde:NADP+ 1-oxidoreductase (EC 1.2.1.49, 1.1.1.21, 1.1.1.283), encoded by YALI1_D09870g [YALI1D09870g] or YALI1_D09034g [YALI1D09034g] or YALI1_D15398g [YALI1D15398g] or YALI1_F12666g [YALI1F12666g] or YALI1_F32287g [YALI1F32287g] or YALI1_C28263g [YALI1C28263g] or YALI1_D11256g [YALI1D11256g] or YALI1_D14453g [YALI1D14453g] or YALI1_F12649g [YALI1F12649g].
- H2O + NAD + (S)-lactaldehyde → (S)-lactate + NADH in the cytoplasm. lactaldehyde dehydrogenase (EC 1.2.1.22, 1.2.1.21, 1.2.1.3, 1.2.1.-), no gene assigned.
- 2 ferricytochrome c [mitochondria] + (S)-lactate [cytoplasm] → 2 ferrocytochrome c [mitochondria] + pyruvate [cytoplasm]. (S)-lactate:ferricytochrome-c 2-oxidoreductase (EC 1.1.2.3, 1.1.2.4), encoded by YALI1_E03870g [YALI1E03870g] and COBRAProtein2 [YALI1D11769g].
- pyruvate → CO2 + acetaldehyde in the cytoplasm. pyruvate decarboxylase (EC 4.1.1.1), encoded by YALI1_D12832g [YALI1D12832g].
- NAD + (S)-malate → pyruvate + NADH + CO2 in the mitochondria. malic enzyme (NADP) (EC 1.1.1.42, 1.1.1.38, 1.1.1.39, 1.1.1.40), encoded by COBRAProtein484 [YALI1E22303g].
- 2 ferricytochrome c + (S)-lactate → 2 ferrocytochrome c + pyruvate + 2 H+_p+1 in the mitochondria. (S)-Lactate:ferricytochrome-c 2-oxidoreductase (EC 1.1.2.3), encoded by YALI1_E25400g [YALI1E25400g].
- (R)-lactate [cytoplasm] + 2 ferricytochrome c [mitochondria] → 2 ferrocytochrome c [mitochondria] + pyruvate [cytoplasm]. (R)-lactate:ferricytochrome-c 2-oxidoreductase (EC 1.1.2.4), encoded by (COBRAProtein2 [YALI1D11769g] and YALI1_E03870g [YALI1E03870g]) or YALI1_C08548g [YALI1C08548g].
- H2O + (R)-S-lactoylglutathione → (R)-lactate + glutathione in the cytoplasm. hydroxyacylglutathione hydrolase (EC 3.1.2.6), encoded by YALI1_D08946g [YALI1D08946g].
- methylglyoxal + glutathione → (R)-S-lactoylglutathione in the cytoplasm. lactoylglutathione lyase (EC 4.4.1.5), encoded by COBRAProtein473 [YALI1E28631g].